Alternate Carbon Metabolism in Bordetella hinzii F582
Subsystem of EMBL GEMs Bordetella hinzii F582, a genome-scale metabolic model of Bordetella hinzii F582. It holds 93 reactions and 91 genes.
The model file names no subsystems; reactions are grouped by the subsystem or pathway that their identifiers have in BiGG, VMH, KEGG or MetaCyc, so a group may be only a fragment of its pathway.

- H+ + Nicotinamide adenine dinucleotide - reduced + 2-Dehydro-D-gluconate → D-Gluconate + Nicotinamide adenine dinucleotide in the cytosol. 2-dehydro-D-gluconate reductase (NADH), encoded by WP_029579069.1.
- 5-Dehydro-D-gluconate + H+ + Nicotinamide adenine dinucleotide phosphate - reduced ⇌ D-Gluconate + Nicotinamide adenine dinucleotide phosphate in the cytosol. 5-dehydro-D-gluconate reductase (EC 1.1.1.69), encoded by WP_029580363.1 or WP_032959205.1.
- H+ + Nicotinamide adenine dinucleotide phosphate - reduced + 2-Dehydro-D-gluconate → D-Gluconate + Nicotinamide adenine dinucleotide phosphate in the cytosol. 2-dehydro-D-gluconate reductase (NADPH) (EC 1.1.1.215), encoded by WP_029579069.1.
- H2O + 2-Hydroxyhepta-2-4-dienedioate → 2,4-Dihydroxyhept-2-enedioate in the cytosol. 2hh24dd hydratase, no gene assigned.
- 2,4-Dihydroxyhept-2-enedioate → Pyruvate + Succinic semialdehyde in the cytosol. 2,4-dihydroxyhept-2-ene-1,7-dioic acid aldolase (EC 4.1.2.52), encoded by WP_029578386.1.
- 2-Dehydro-3-deoxy-D-galactonate 6-phosphate ⇌ Glyceraldehyde 3-phosphate + Pyruvate in the cytosol. 2-dehydro-3-deoxy-6-phosphogalactonate aldolase (EC 4.1.2.55), encoded by WP_029578057.1.
- Methylisocitrate ⇌ Pyruvate + Succinate in the cytosol. Methylisocitrate lyase (EC 4.1.3.30), encoded by WP_029578648.1 or EL326_RS21490 or WP_029581290.1.
- Succinyl-CoA + 3-Methylbutanoic acid ⇌ Succinate + Isovaleryl-CoA in the cytosol. 3-oxoacid CoA-transferase (Succinyl-CoA: 3-methylbutanoate), encoded by WP_029581478.1.
- 4-Methyl-2-oxopentanoate + Coenzyme A + Ferredoxin (oxidized form 4:2) ⇌ CO2 + H+ + Isovaleryl-CoA + Ferredoxin (reduced form 4:2) in the cytosol. 4-methyl-2-oxopentaoate dehydrogenase (ferredoxin), no gene assigned.
- (S)-3-Methyl-2-oxopentanoate + Coenzyme A + Ferredoxin (oxidized form 4:2) ⇌ CO2 + H+ + 2-Methylbutanoyl-CoA + Ferredoxin (reduced form 4:2) in the cytosol. 3-methyl-2-oxopentanoate dehydrogenase (ferredoxin), no gene assigned.
- Propanoyl-CoA + Succinate → Propionate (n-C3:0) + Succinyl-CoA in the cytosol. Propanoyl-CoA: succinate CoA-transferase (EC 2.8.3.1), encoded by EL326_RS10290 or WP_029581478.1.
- ATP + Coenzyme A + Propionate (n-C3:0) → ADP + Phosphate + Propanoyl-CoA in the cytosol. Acetate-CoA ligase (ADP-forming) (EC 6.2.1.13), encoded by acs or WP_080666535.1.
- H2O + Oxaloacetate + Propanoyl-CoA → 2-Methylcitrate + Coenzyme A + H+ in the cytosol. 2-methylcitrate synthase (EC 2.3.3.5), encoded by prpC.
- 2-Methylcitrate → Cis-2-Methylaconitate + H2O in the cytosol. 2-methylcitrate dehydratase (EC 4.2.1.79), encoded by WP_029578650.1 or WP_032959565.1.
- Cis-2-Methylaconitate + H2O ⇌ Methylisocitrate in the cytosol. 2-methylisocitrate dehydratase (EC 4.2.1.99), encoded by WP_029578996.1 or acnD or acnB or acnA.
- Phosphate + Propanoyl-CoA → Coenzyme A + Propanoyl phosphate in the cytosol. Phosphate acetyltransferase (EC 2.3.1.8), no gene assigned.
- ADP + Propanoyl phosphate ⇌ ATP + Propionate (n-C3:0) in the cytosol. Propionate kinase (EC 2.7.2.15), encoded by EL326_RS00560.
- Succinyl-CoA → (R)-Methylmalonyl-CoA in the cytosol. Methylmalonyl-CoA mutase (EC 5.4.99.2), no gene assigned.
- (R)-Methylmalonyl-CoA ⇌ (S)-Methylmalonyl-CoA in the cytosol. Methylmalonyl-CoA epimerase (EC 5.1.99.1), encoded by WP_029580942.1.
- H+ + (S)-Methylmalonyl-CoA → CO2 + Propanoyl-CoA in the cytosol. Methylmalonyl-CoA decarboxylase (EC 4.1.1.9), no gene assigned.
- 3-hydroxycinnamic acid + H+ + Nicotinamide adenine dinucleotide - reduced + O2 → 2,3-dihydroxicinnamic acid + H2O + Nicotinamide adenine dinucleotide in the cytosol. 3-hydroxycinnamate hydroxylase (EC 1.14.13.127), encoded by WP_029577173.1.
- 2,3-dihydroxicinnamic acid + O2 → H+ + 2-hydroxy-6-ketononatrienedioate in the cytosol. 2,3-dihydroxycinnamate 1,2-dioxygenase (EC 1.13.11.16), no gene assigned.
- H2O + 2-hydroxy-6-ketononatrienedioate → Fumarate + H+ + 2-Oxopent-4-enoate in the cytosol. 2-hydroxy-6-ketononotrienedioate hydrolase (EC 3.7.1.14), encoded by WP_029578197.1.
- H2O + 2-Oxopent-4-enoate → 4-Hydroxy-2-oxopentanoate in the cytosol. 2-oxopent-4-enoate hydratase (EC 4.2.1.80), encoded by WP_029578402.1 or EL326_RS20610.
- 4-Hydroxy-2-oxopentanoate → Acetaldehyde + Pyruvate in the cytosol. 4-hydroxy-2-oxopentanoate aldolase (EC 4.1.3.39), encoded by dmpG.
- Acetaldehyde + H2O + Nicotinamide adenine dinucleotide → Acetate + 2 H+ + Nicotinamide adenine dinucleotide - reduced in the cytosol. Aldehyde dehydrogenase (acetaldehyde, NAD) (EC 1.2.1.5), encoded by WP_029577838.1 or EL326_RS17870 or EL326_RS18690 or WP_029579146.1 or WP_029580606.1 or WP_029580875.1 or WP_029581362.1.
- Acetaldehyde + H2O + Nicotinamide adenine dinucleotide phosphate → Acetate + 2 H+ + Nicotinamide adenine dinucleotide phosphate - reduced in the cytosol. Aldehyde dehydrogenase (acetaldehyde, NADP) (EC 1.2.1.5), encoded by WP_029581068.1 or WP_029581362.1.
- D-Ribulose 5-phosphate ⇌ D-Arabinose 5-phosphate in the cytosol. Arabinose-5-phosphate isomerase (EC 5.3.1.13), encoded by WP_029580025.1.
- N-acetylmuramate 6-phosphate + H2O → N-Acetyl-D-glucosamine 6-phosphate + D-Lactate in the cytosol. N-acetylmuramate 6-phosphate hydrolase (EC 4.2.1.126), no gene assigned.
- N-Acetyl-D-mannosamine 6-phosphate ⇌ N-Acetyl-D-glucosamine 6-phosphate in the cytosol. N-acetylmannosamine 6-phosphate epimerase (EC 5.1.3.9), no gene assigned.
- N-Acetylneuraminate → N-Acetyl-D-mannosamine + Pyruvate in the cytosol. N-Acetylneuraminate lyase (EC 4.1.3.3), no gene assigned.
- N-Acetyl-D-mannosamine + ATP → N-Acetyl-D-mannosamine 6-phosphate + ADP + H+ in the cytosol. N-acetyl-D-mannosamine kinase (EC 2.7.1.60), encoded by hprK.
- D-Glyceraldehyde + H+ + Nicotinamide adenine dinucleotide - reduced ⇌ Glycerol + Nicotinamide adenine dinucleotide in the cytosol. Alcohol dehydrogenase (glycerol) (EC 1.1.1.72), encoded by EL326_RS15495 or EL326_RS02895.
- Glycerol + Nicotinamide adenine dinucleotide → Dihydroxyacetone + H+ + Nicotinamide adenine dinucleotide - reduced in the cytosol. Glycerol dehydrogenase (EC 1.1.1.6), encoded by EL326_RS19865.
- ATP + Glycerol → ADP + Glycerol 3-phosphate + H+ in the cytosol. Glycerol kinase (EC 2.7.1.30), encoded by glpK.
- Glycerol 3-phosphate + Nicotinamide adenine dinucleotide phosphate ⇌ Dihydroxyacetone phosphate + H+ + Nicotinamide adenine dinucleotide phosphate - reduced in the cytosol. Glycerol-3-phosphate dehydrogenase (NADP) (EC 1.1.1.94), encoded by EL326_RS17820.
- Nicotinamide adenine dinucleotide + Butanol ⇌ Butanal + H+ + Nicotinamide adenine dinucleotide - reduced in the cytosol. Alcohol dehydrogenase (butanol) (EC 1.1.1, 1.1.1.-), encoded by EL326_RS02895.
- Butanal + H2O + Nicotinamide adenine dinucleotide → Butyrate (n-C4:0) + 2 H+ + Nicotinamide adenine dinucleotide - reduced in the cytosol. Aldehyde dehydrogenase (butanal, NAD), encoded by WP_029580606.1.
- H2O + Nicotinamide adenine dinucleotide + Phenylacetaldehyde ⇌ 2 H+ + Nicotinamide adenine dinucleotide - reduced + Phenylacetic acid in the cytosol. Aldehyde dehydrogenase (phenylacetaldehyde, NAD) (EC 1.2.1.5), encoded by WP_029577838.1 or EL326_RS18690.
- ATP + Coenzyme A + Phenylacetic acid → AMP + Phenylacetyl-CoA + Diphosphate in the cytosol. Phenylacetate-CoA ligase (EC 6.2.1.30), encoded by WP_029577295.1 or EL326_RS01165.
- H+ + Nicotinamide adenine dinucleotide phosphate - reduced + O2 + Phenylacetyl-CoA → H2O + Nicotinamide adenine dinucleotide phosphate + Ring 1,2-epoxyphenylacetyl-CoA in the cytosol. Ring 1,2-phenylacetyl-CoA epoxidase (NADPH), no gene assigned.
- Ring 1,2-epoxyphenylacetyl-CoA ⇌ 2-oxepin-2(3H)-ylideneacetyl-CoA in the cytosol. Ring 1,2-epoxyphenylacetyl-CoA isomerase (oxepin-CoA forming), encoded by paaG.
- 2-oxepin-2(3H)-ylideneacetyl-CoA + 2 H2O + Nicotinamide adenine dinucleotide phosphate → 3-oxo-5,6-dehydrosuberyl-CoA + 2 H+ + Nicotinamide adenine dinucleotide phosphate - reduced in the cytosol. Oxepin-CoA hydrolase/ 3-oxo-5,6-dehydrosuberyl-CoA semialdehyde dehydrogenase (NADP+), encoded by EL326_RS13560.
- 3-oxo-5,6-dehydrosuberyl-CoA + Coenzyme A → 2,3-dehydroadipyl-CoA + Acetyl-CoA in the cytosol. 3-oxo-5,6-dehydrosuberyl-CoA thiolase (EC 2.3.1.223), encoded by paaG and pcaF.
- 2,3-dehydroadipyl-CoA + H2O ⇌ (3S)-3-Hydroxyadipyl-CoA in the cytosol. 2,3-dehydroadipyl-CoA hydratase (EC 4.2.1.17), encoded by WP_029579249.1 or WP_029581417.1.
- (3S)-3-Hydroxyadipyl-CoA + Nicotinamide adenine dinucleotide ⇌ H+ + Nicotinamide adenine dinucleotide - reduced + 3-Oxoadipyl-CoA in the cytosol. 3-hydroxyadipyl-CoA dehydrogenase (NAD+) (EC 1.1.1.35), encoded by EL326_RS18220.
- H2O + Nicotinamide adenine dinucleotide phosphate + Propanal → 2 H+ + Nicotinamide adenine dinucleotide phosphate - reduced + Propionate (n-C3:0) in the cytosol. Aldehyde dehydrogenase (propanal, NADP), encoded by WP_029581362.1.
- Allantoate + 2 H+ + 2 H2O → CO2 + 2 Ammonium + (-)-Ureidoglycolate in the cytosol. Allantoate amidohydrolase (EC 3.5.3.9), encoded by EL326_RS03280.
- D Arabinose ⇌ D-Ribulose in the cytosol. L-fucose isomerase (EC 5.3.1.3), encoded by WP_029579193.1.
- H2O + Cyclic diguanosine monophosphate → H+ + 5-Phosphoguanylyl(3->5)guanosine in the cytosol. 3,5-cyclic-nucleotide phosphodiesterase, encoded by WP_029578813.1 or EL326_RS22270 or WP_029579279.1 or WP_029579417.1 or EL326_RS03930.
- Cytidine + H2O → Cytosine + D-Ribose in the cytosol. Cytidine hydrolase (EC 3.2.2.8), no gene assigned.
- ATP + D-Ribose → ADP + H+ + Alpha-D-Ribose 5-phosphate in the cytosol. Ribokinase (EC 2.7.1.15), no gene assigned.
- Diacetylchitobiose-6-phosphate + H2O → N-Acetyl-D-glucosamine + N-Acetyl-D-glucosamine 6-phosphate in the cytosol. Diacetylchitobiose-6-phosphate hydrolase, no gene assigned.
- 2-Dehydro-3-deoxy-D-gluconate + ATP → 2-Dehydro-3-deoxy-D-gluconate 6-phosphate + ADP + H+ in the cytosol. 2-dehydro-3-deoxygluconokinase (EC 2.7.1.45), encoded by EL326_RS11855.
- D-tartrate → H2O + Oxaloacetate in the cytosol. D(-)-tartrate dehydratase (EC 4.2.1.81), no gene assigned.
- Formyl-CoA + Oxalate ⇌ Formate + Oxalyl-CoA in the cytosol. Formyl-CoA Transferase (EC 2.8.3.16), encoded by WP_029577481.1 or WP_048939867.1 or WP_080666522.1.
- Glycerol 2-phosphate + H2O → Glycerol + Phosphate in the cytosol. Glycerol-2-phosphate phosphatase (EC 3.1.3.19), encoded by EL326_RS12590 or EL326_RS22720.
- D-Galactarate → 5-Dehydro-4-deoxy-D-glucarate + H2O in the cytosol. Galactarate dehydratase (EC 4.2.1.42), no gene assigned.
- 5-Dehydro-4-deoxy-D-glucarate → 2-Hydroxy-3-oxopropanoate + Pyruvate in the cytosol. 5-dehydro-4-deoxyglucarate aldolase (EC 4.1.2.20), encoded by garL.
- Hydroxypyruvate ⇌ 2-Hydroxy-3-oxopropanoate in the cytosol. Hydroxypyruvate isomerase (EC 5.3.1.22), encoded by otnI.
- 2-Hydroxy-3-oxopropanoate + H+ + Nicotinamide adenine dinucleotide - reduced ⇌ (R)-Glycerate + Nicotinamide adenine dinucleotide in the cytosol. Tartronate semialdehyde reductase (EC 1.1.1.60), encoded by EL326_RS19680 or WP_029580297.1.
- L-Galactonate + Nicotinamide adenine dinucleotide → H+ + Nicotinamide adenine dinucleotide - reduced + D-Tagaturonate in the cytosol. L-galactonate oxidoreductase (EC 1.1.1.), encoded by EL326_RS19870.
- D-Galacturonate ⇌ D-Tagaturonate in the cytosol. Glucuronate isomerase (D-galacturonate) (EC 5.3.1.12), no gene assigned.
- D-Galactonate → 2-Dehydro-3-deoxy-D-galactonate + H2O in the cytosol. Galactonate dehydratase (EC 4.2.1.6), encoded by dgoD or WP_029578057.1.
- 2-Dehydro-3-deoxy-D-galactonate + ATP → 2-Dehydro-3-deoxy-D-galactonate 6-phosphate + ADP + H+ in the cytosol. 2-dehydro-3-deoxygalactonokinase (EC 2.7.1.58), encoded by EL326_RS18565.
- ATP + D-Galactose ⇌ ADP + Alpha-D-Galactose 1-phosphate + H+ in the cytosol. Galactokinase (EC 2.7.1.6), no gene assigned.
- H+ + Hydroxypyruvate + Nicotinamide adenine dinucleotide - reduced → (R)-Glycerate + Nicotinamide adenine dinucleotide in the cytosol. Hydroxypyruvate reductase (NADH) (EC 1.1.1.81), encoded by EL326_RS14815 or WP_029579069.1 or EL326_RS05325 or WP_080666565.1.
- H+ + Hydroxypyruvate + Nicotinamide adenine dinucleotide phosphate - reduced → (R)-Glycerate + Nicotinamide adenine dinucleotide phosphate in the cytosol. Hydroxypyruvate reductase (NADPH) (EC 1.1.1.81), encoded by WP_029579069.1 or WP_080666565.1.
- H2O + L-Lactaldehyde + Nicotinamide adenine dinucleotide → 2 H+ + L-Lactate + Nicotinamide adenine dinucleotide - reduced in the cytosol. Lactaldehyde dehydrogenase (EC 1.2.1.22), encoded by EL326_RS15495 or WP_029580606.1 or WP_029580875.1 or WP_029581362.1.
- H+ + L-Lactaldehyde + Nicotinamide adenine dinucleotide - reduced ⇌ (S)-Propane-1,2-diol + Nicotinamide adenine dinucleotide in the cytosol. Lacaldehyde reductase (S-propane-1,2-diol forming) (EC 1.1.1.77), encoded by WP_032959585.1.
- D-Malate + Nicotinamide adenine dinucleotide → CO2 + Nicotinamide adenine dinucleotide - reduced + Pyruvate in the cytosol. Malate decarboxylating oxidoreductase (decarboxylating) (EC 1.1.1.83), encoded by EL326_RS11785.
- H2O + Maltoheptaose → D-Glucose + Maltohexaose in the cytosol. Maltodextrin glucosidase (maltoheptaose) (EC 3.2.1.20), encoded by WP_032959638.1.
- D-Glucose ⇌ D-Fructose in the cytosol. Xylose isomerase (EC 5.3.1.5), no gene assigned.
- ATP + D-Fructose → ADP + D-Fructose 6-phosphate + H+ in the cytosol. Hexokinase (D-fructose:ATP) (EC 2.7.1.4), no gene assigned.
- Maltohexaose + Phosphate ⇌ D-Glucose 1-phosphate + Maltopentaose in the cytosol. Maltodextrin phosphorylase (maltohexaose) (EC 2.4.1.1), no gene assigned.
- Maltopentaose + Phosphate ⇌ D-Glucose 1-phosphate + Maltotetraose in the cytosol. Maltodextrin phosphorylase (maltopentaose) (EC 2.4.1.1), no gene assigned.
- D-Glucose 1-phosphate ⇌ D-Glucose 6-phosphate in the cytosol. Phosphoglucomutase (EC 5.4.2.5), encoded by EL326_RS10055 or WP_029579096.1.
- Maltose + Maltotetraose → D-Glucose + Maltopentaose in the cytosol. Amylomaltase (maltotetraose) (EC 2.4.1.25), no gene assigned.
- H2O + Maltopentaose → D-Glucose + Maltotetraose in the cytosol. Maltodextrin glucosidase (maltopentaose) (EC 3.2.1.74), encoded by WP_032959638.1.
- H2O + Maltotetraose → D-Glucose + Maltotriose in the cytosol. Maltodextrin glucosidase (maltotetraose), encoded by WP_032959638.1.
- H2O + Maltotriose → D-Glucose + Maltose in the cytosol. Maltodextrin glucosidase (maltotriose) (EC 3.2.1.20), encoded by WP_032959638.1.
- Trehalose ⇌ Maltose in the cytosol. Maltose trehalose isomerase (EC 5.4.99.16), no gene assigned.
- 2-Phosphoglycolate + H2O → Glycolate + Phosphate in the cytosol. Phosphoglycolate phosphatase (EC 3.1.3.18), encoded by EL326_RS14845 or EL326_RS17625.
- Glycolate + Ubiquinone-8 → Glyoxylate + Ubiquinol-8 in the cytosol. Glycolate oxidase, encoded by (glcE and EL326_RS07465) or (WP_029579668.1 and glcE and EL326_RS07465).
- Glycolate + Menaquinone 8 → Glyoxylate + Menaquinol 8 in the cytosol. Glycolate oxidase, encoded by (glcE and EL326_RS07465) or (WP_029579668.1 and glcE and EL326_RS07465).
- 2-Demethylmenaquinone 8 + Glycolate → 2-Demethylmenaquinol 8 + Glyoxylate in the cytosol. Glycolate oxidase, encoded by (glcE and EL326_RS07465) or (WP_029579668.1 and glcE and EL326_RS07465).
- D-Mannose 1-phosphate ⇌ D-Mannose 6-phosphate in the cytosol. Phosphomannomutase (EC 5.4.2.8), encoded by WP_029578305.1.
- 2-Oxoglutarate + O2 + Taurine → Aminoacetaldehyde + CO2 + H+ + Sulfite + Succinate in the cytosol. Taurine dioxygenase (EC 1.14.11.17), encoded by EL326_RS04630.
- H2O + Alpha,alpha'-Trehalose 6-phosphate → Phosphate + Trehalose in the cytosol. Trehalose-phosphatase (EC 3.1.3.12), encoded by EL326_RS00560.
- UDPglucose ⇌ UDPgalactose in the cytosol. UDPglucose 4-epimerase (EC 5.1.3.2), encoded by EL326_RS18695 or WP_029579931.1 or WP_029579932.1 or WP_029579933.1.
- ATP + L-Xylulose → ADP + H+ + L-Xylulose 5-phosphate in the cytosol. L-xylulokinase (EC 2.7.1.53), no gene assigned.
- L-Xylulose 5-phosphate → L-Ribulose 5-phosphate in the cytosol. L-xylulose 5-phosphate 3-epimerase (EC 5.1.3.22), no gene assigned.
- L-Ribulose 5-phosphate ⇌ D-Xylulose 5-phosphate in the cytosol. L-ribulose-phosphate 4-epimerase (EC 5.1.3.4), encoded by EL326_RS18415 or EL326_RS03385 or WP_029581335.1.

Genes: WP_029579069.1, WP_029577173.1, WP_029580363.1, WP_032959205.1, WP_029580025.1, acs, WP_080666535.1, EL326_RS15495, EL326_RS02895, WP_029577838.1, EL326_RS18690, EL326_RS17870, WP_029579146.1, WP_029580606.1, WP_029580875.1, WP_029581362.1, WP_029581068.1, EL326_RS03280, hprK, WP_029579193.1, WP_029578813.1, EL326_RS22270, WP_029579279.1, WP_029579417.1, EL326_RS03930, EL326_RS18565, EL326_RS11855, WP_029578057.1, WP_029579249.1, WP_029581417.1, WP_029578386.1, WP_029577481.1, WP_048939867.1, WP_080666522.1, EL326_RS12590, EL326_RS22720, EL326_RS17820, EL326_RS19870, dgoD, garL, EL326_RS19865, glcE, EL326_RS07465, WP_029579668.1, glpK, EL326_RS18220, WP_029578197.1, dmpG, otnI, EL326_RS14815, EL326_RS05325, WP_080666565.1, WP_032959585.1, EL326_RS11785, WP_029578650.1, WP_032959565.1, WP_029578648.1, EL326_RS21490, WP_029581290.1, prpC, WP_029578996.1, acnD, acnB, acnA, WP_032959638.1, WP_029580942.1, WP_029581478.1, WP_029578402.1, EL326_RS20610, EL326_RS13560, paaG, pcaF, WP_029577295.1, EL326_RS01165, EL326_RS14845, EL326_RS17625, EL326_RS10055, WP_029579096.1, WP_029578305.1, EL326_RS00560, EL326_RS10290, EL326_RS18415, EL326_RS03385, WP_029581335.1, EL326_RS04630, EL326_RS19680, WP_029580297.1, EL326_RS18695, WP_029579931.1, WP_029579932.1, WP_029579933.1